AGORA2 Staphylococcus caprae C87: Tetrahydrobiopterin metabolism
Organism: Staphylococcus caprae C87
3 reactions and 3 genes.

1. 6, 7-Dihydropteridine Reductase, EC 1.5.1.34
   6,7-dihydrobiopterin + H+ + NADH => NAD+ + 5,6,7,8-tetrahydrobiopterin  (cytosol)
   Genes: g.1456.peg.1832 or g.1456.peg.1643
   MetaNetX MNXR97436

2. GTP Cyclohydrolase I, EC 3.5.4.16
   GTP + H2O => 7,8-dihydroneopterin 3-triphosphate(4-) + Formate + H+  (cytosol)
   Genes: 435838.3.89_2.peg
   Rhea 17476; KEGG R00424; MetaNetX MNXR100453

3. NADPH:6, 7-Dihydropteridine Oxidoreductase Ec:1.5.1.34
   6,7-dihydrobiopterin + H+ + NADPH => NADP+ + 5,6,7,8-tetrahydrobiopterin  (cytosol)
   Genes: g.1456.peg.1832 or g.1456.peg.1643
   MetaNetX MNXR105334

Genes: g.1456.peg.1832, g.1456.peg.1643, 435838.3.89_2.peg